Alanine, aspartate and glutamate metabolism in Gardnerella vaginalis
Subsystem of 2702.176 (emmamglass/bacterialvaginosis_interactions), a genome-scale metabolic model of Gardnerella vaginalis. It holds 9 reactions and 13 genes.
The model file names no subsystems; reactions are grouped by the subsystem or pathway that their identifiers have in BiGG, VMH, KEGG or MetaCyc, so a group may be only a fragment of its pathway.
Identifiers like gvg:HMPREF0421_20588 are KEGG genes, often of other species, which seem to stand in for this genome's matching genes.

1. ARGSS, EC 6.3.4.5
   Citrulline + ATP + L-Aspartate => PPi + AMP + 2 H+ + L-Argininosuccinate  (cytosol)
   Genes: gvg:HMPREF0421_20588

2. 2-(Nomega-L-arginino)succinate arginine-lyase (fumarate-forming), EC 4.3.2.1
   L-Argininosuccinate <=> L-Arginine + Fumarate  (cytosol)
   Genes: gvh:HMPREF9231_0962

3. GLUN, EC 3.5.1.2, 3.5.1.38, 6.3.5.4
   H2O + L-Glutamine => NH3 + L-Glutamate  (cytosol)
   Genes: gvg:HMPREF0421_20757 or haxi:HAALTHF_04080n or gvh:HMPREF9231_0806

4. ALT, EC 2.6.1.2
   2-Oxoglutarate + L-Alanine <=> Pyruvate + L-Glutamate  (cytosol)
   Genes: gvg:HMPREF0421_20798 or gvh:HMPREF9231_0108

5. Glucosamine--Fructose-6-Phosphate Aminotransferase (Isomerizing), EC 2.6.1.16
   L-Glutamine + D-fructose-6-phosphate <=> L-Glutamate + D-Glucosamine phosphate  (cytosol)
   Genes: gvg:HMPREF0421_20924

6. GOGAT, EC 1.4.1.13
   NADP + 2 L-Glutamate <=> NADPH + 2-Oxoglutarate + L-Glutamine + H+  (cytosol)
   Genes: pho:PH0876 or dps:DP0632

7. Glutamate Dehydrogenase 2, EC 1.4.1.3, 1.4.1.4
   H2O + NADP + L-Glutamate <=> NADPH + NH3 + 2-Oxoglutarate + H+  (cytosol)
   Genes: pho:PH0876 or dps:DP0632

8. 2-oxoglutarate-glutamate aminotransferase, EC 2.6.1.1
   2-Oxoglutarate + L-Aspartate <=> Oxaloacetate + L-Glutamate  (cytosol)
   Genes: gvh:HMPREF9231_1230

9. Glutamate-Ammonia Ligase, EC 6.3.1.2
   ATP + NH3 + L-Glutamate => ADP + Phosphate + L-Glutamine + H+  (cytosol)
   Genes: gvg:HMPREF0421_20432 or gvg:HMPREF0421_20521